EMBL GEMs Sutterella wadsworthensis HGA0223: Lipopolysaccharide Biosynthesis / Recycling
Organism: Sutterella wadsworthensis HGA0223
46 reactions and 26 genes.
The model file names no subsystems; reactions are grouped by the subsystem or pathway that their identifiers have in BiGG, VMH, KEGG or MetaCyc, so a group may be only a fragment of its pathway.

1. 3-deoxy -D-manno-octulosonic -acid 8-phosphate synthase, EC 2.5.1.55
   D-Arabinose 5-phosphate + H2O + Phosphoenolpyruvate → 3-Deoxy-D-manno-octulosonate 8-phosphate + Phosphate  (cytosol)
   Genes: WP_016474863.1

2. 3-deoxy-manno-octulosonate-8-phosphatase, EC 3.1.3.45
   H2O + 3-Deoxy-D-manno-octulosonate 8-phosphate → 3-Deoxy-D-manno-2-octulosonate + Phosphate  (cytosol)
   Genes: I6J16_RS11185

3. 3-deoxy-manno-octulosonate cytidylyltransferase, EC 2.7.7.38
   CTP + 3-Deoxy-D-manno-2-octulosonate → CMP-3-deoxy-D-manno-octulosonate + Diphosphate  (cytosol)
   Genes: WP_016473756.1

4. 3-deoxy-D-manno-octulosonic acid transferase, EC 2.4.99.12
   CMP-3-deoxy-D-manno-octulosonate + 2,3,2'3'-Tetrakis(beta-hydroxymyristoyl)-D-glucosaminyl-1,6-beta-D-glucosamine 1,4'-bisphosphate → CMP + H+ + KDO-lipid IV(A)  (cytosol)
   Genes: I6J16_RS11400

5. 3-deoxy-D-manno-octulosonic acid transferase, EC 2.4.99.13
   CMP-3-deoxy-D-manno-octulosonate + KDO-lipid IV(A) → CMP + H+ + KDO(2)-lipid IV(A)  (cytosol)
   Genes: I6J16_RS11400

6. Endotoxin Synthesis (lauroyl transferase), EC 2.3.1.241
   Dodecanoyl-ACP (n-C12:0ACP) + KDO(2)-lipid IV(A) → Acyl carrier protein + KDO(2)-lipid IV(A) with laurate  (cytosol)
   Genes: I6J16_RS10925

7. UDP-N-acetylglucosamine acyltransferase, EC 2.3.1.129
   (R)-3-Hydroxytetradecanoyl-[acyl-carrier protein] + UDP-N-acetyl-D-glucosamine ⇌ Acyl carrier protein + UDP-3-O-(3-hydroxytetradecanoyl)-N-acetylglucosamine  (cytosol)
   Genes: lpxA or (acpP and lpxA)

8. UDP-3-O-acetylglucosamine deacetylase, EC 3.5.1.108
   H2O + UDP-3-O-(3-hydroxytetradecanoyl)-N-acetylglucosamine → Acetate + UDP-3-O-(3-hydroxytetradecanoyl)-D-glucosamine  (cytosol)
   Genes: lpxC

9. UDP-3-O-(3-hydroxymyristoyl)glucosamine acyltransferase, EC 2.3.1.191
   (R)-3-Hydroxytetradecanoyl-[acyl-carrier protein] + UDP-3-O-(3-hydroxytetradecanoyl)-D-glucosamine → Acyl carrier protein + H+ + UDP-2,3-bis(3-hydroxytetradecanoyl)glucosamine  (cytosol)
   Genes: WP_016473970.1

10. Lipid A disaccaride synthase, EC 2.4.1.182
   2,3-Bis(3-hydroxytetradecanoyl)-beta-D-glucosaminyl 1-phosphate + UDP-2,3-bis(3-hydroxytetradecanoyl)glucosamine → H+ + Lipid A Disaccharide + UDP  (cytosol)
   Genes: WP_016473971.1

11. Tetraacyldisaccharide 4'kinase, EC 2.7.1.130
   ATP + Lipid A Disaccharide → ADP + H+ + 2,3,2'3'-Tetrakis(beta-hydroxymyristoyl)-D-glucosaminyl-1,6-beta-D-glucosamine 1,4'-bisphosphate  (cytosol)
   Genes: WP_016473758.1

12. UDP-sugar hydrolase, EC 3.6.1.54
   H2O + UDP-2,3-bis(3-hydroxytetradecanoyl)glucosamine → 2 H+ + 2,3-Bis(3-hydroxytetradecanoyl)-beta-D-glucosaminyl 1-phosphate + UMP  (cytosol)
   Genes: WP_016474645.1

13. Endotoxin Synthesis (myristoyl transferase), EC 2.3.1.243
   KDO(2)-lipid IV(A) with laurate + Myristoyl-ACP (n-C14:0ACP) → Acyl carrier protein + KDO(2)-lipid (A)  (cytosol)

14. Heptosyltransferase I (LPS core synthesis), EC 2.4
   ADP-L-glycero-D-manno-heptose + KDO(2)-lipid (A) → ADP + H+ + Heptosyl-kdo2-lipidA  (cytosol)
   Genes: WP_016475185.1

15. Heptosyltransferase II (LPS core synthesis), EC 2
   ADP-L-glycero-D-manno-heptose + Heptosyl-kdo2-lipidA → ADP + H+ + Heptosyl-heptosyl-kdo2-lipidA  (cytosol)
   Genes: WP_016473629.1

16. LPS heptose kinase I (LPS core synthesis)
   ATP + Heptosyl-heptosyl-kdo2-lipidA → ADP + H+ + Phospho-heptosyl-heptosyl-kdo2-lipidA  (cytosol)

17. Heptosyltransferase III (LPS core synthesis)
   ADP-L-glycero-D-manno-heptose + Phospho-heptosyl-heptosyl-kdo2-lipidA → ADP + H+ + Heptosyl-phospho-heptosyl-heptosyl-kdo2-lipidA  (cytosol)

18. LPS heptose kinase II (LPS core synthesis)
   ATP + Heptosyl-phospho-heptosyl-heptosyl-kdo2-lipidA → ADP + H+ + Phospho-heptosyl-phospho-heptosyl-heptosyl-kdo2-lipidA  (cytosol)

19. 3-deoxy-D-manno-octulosonic acid transferase III (LPS core biosynthesis)
   CMP-3-deoxy-D-manno-octulosonate + Phospho-heptosyl-phospho-heptosyl-heptosyl-kdo2-lipidA → CMP + H+ + Kdo-phospho-heptosyl-phospho-heptosyl-heptosyl-kdo2-lipidA  (cytosol)

20. Rhamnosyltransferase I (LPS core biosynthesis)
   DTDP-L-rhamnose + Kdo-phospho-heptosyl-phospho-heptosyl-heptosyl-kdo2-lipidA → DTDP + H+ + Inner core oligosaccharide lipid A (E coli)  (cytosol)

21. Glucosyltransferase I (LPS core synthesis)
   Inner core oligosaccharide lipid A (E coli) + UDPglucose → Glucosyl-inner core oligosaccharide lipid A + H+ + UDP  (cytosol)

22. Galactosyltransferase I (LPS core synthesis)
   Glucosyl-inner core oligosaccharide lipid A + UDPglucose → Galactosyl-glucosyl-inner core oligosaccharide lipid A + H+ + UDP  (cytosol)

23. Glucosyltransferase II (LPS core synthesis)
   Galactosyl-glucosyl-inner core oligosaccharide lipid A + UDPglucose → Glucosyl-galactosyl-glucosyl-inner core oligosaccharide lipid A + H+ + UDP  (cytosol)

24. Glucosyltransferase III (LPS core synthesis)
   Glucosyl-galactosyl-glucosyl-inner core oligosaccharide lipid A + UDPglucose → Glucosyl-glucosyl-galactosyl-glucosyl-inner core oligosaccharide lipid A + H+ + UDP  (cytosol)

25. Heptosyltransferase IV (LPS core synthesis), EC 2.4.1.56
   ADP-L-glycero-D-manno-heptose + Glucosyl-glucosyl-galactosyl-glucosyl-inner core oligosaccharide lipid A → ADP + Core oligosaccharide lipid A + H+  (cytosol)

26. Core oligosaccharide lipid A transport via ABC system (periplasm)
   ATP [cytosol] + Core oligosaccharide lipid A [cytosol] + H2O [cytosol] → ADP [cytosol] + H+ [cytosol] + Phosphate [cytosol] + Core oligosaccharide lipid A [periplasm]
   Genes: WP_016473634.1

27. Core oligosaccharide lipid A transport via vector (periplasm to extracellular)
   Core oligosaccharide lipid A [periplasm] → Core oligosaccharide lipid A [extracellular space]

28. Core oligosaccharide lipid A:hexadecanoate transferase (n-C16:0) (extracellular membrane)
   Core oligosaccharide lipid A + H+ + Hexadecanoate (n-C16:0) → H2O + Hepta-acylated core oligosaccharide lipid A (E. coli)  (extracellular space)
   Genes: WP_005430983.1

29. Lipid A transport via ABC system (periplasm)
   ATP [cytosol] + H2O [cytosol] + KDO(2)-lipid (A) [cytosol] → ADP [cytosol] + H+ [cytosol] + Phosphate [cytosol] + KDO(2)-lipid (A) [periplasm]
   Genes: WP_016473634.1

30. Phosphoethanolamine transferase (c-C16:1)
   KDO(2)-lipid (A) + Phosphatidylethanolamine (dihexadec-9enoyl, n-C16:1) → 1,2-Diacyl-sn-glycerol (dihexadec-9-enoyl, n-C16:1) + Phosphoethanolamine KDO(2)-lipid (A)  (periplasm)
   Genes: WP_016473616.1 or WP_016474265.1

31. Phosphoethanolamine lipid A transport via vector (periplasm to extracellular)
   Phosphoethanolamine KDO(2)-lipid (A) [periplasm] → Phosphoethanolamine KDO(2)-lipid (A) [extracellular space]

32. Phosphoethanolamine transferase (c-C16:1)
   KDO(2)-lipid (A) + Phosphatidylethanolamine (dioctadec-11-enoyl, n-C18:1) → 1,2-Diacyl-sn-glycerol (dioctadec-11-enoyl, n-C18:1) + Phosphoethanolamine KDO(2)-lipid (A)  (periplasm)
   Genes: WP_016473616.1 or WP_016474265.1

33. Endotoxin Synthesis (palmitoleoyl ACP)
   Cis-hexadec-9-enoyl-[acyl-carrier protein] (n-C16:1) + KDO(2)-lipid IV(A) → Acyl carrier protein + KDO(2)-lipid IV(A) with palmitoleoyl  (cytosol)
   Genes: I6J16_RS10925 or I6J16_RS10920

34. Endotoxin Synthesis (myristoyl transferase)
   KDO(2)-lipid IV(A) with palmitoleoyl + Myristoyl-ACP (n-C14:0ACP) → Acyl carrier protein + Cold adapted KDO(2)-lipid (A)  (cytosol)

35. Lipid (cold) A transport via ABC system (periplasm)
   ATP [cytosol] + H2O [cytosol] + Cold adapted KDO(2)-lipid (A) [cytosol] → ADP [cytosol] + H+ [cytosol] + Phosphate [cytosol] + Cold adapted KDO(2)-lipid (A) [periplasm]
   Genes: WP_016473634.1

36. Cold lipid A transport via vector (periplasm to extracellular)
   Cold adapted KDO(2)-lipid (A) [periplasm] → Cold adapted KDO(2)-lipid (A) [extracellular space]

37. Lipid A:hexadecanoate transferase (n-C16:0) (extracellular membrane)
   H+ + Hexadecanoate (n-C16:0) + KDO(2)-lipid (A) → H2O + Hepta-acylated KDO(2)-lipid (A)  (extracellular space)
   Genes: WP_005430983.1

38. Galactosyltransferase LPS O antigen biosynthesis
   Undecaprenyl phosphate + UDPgalactose → UMP + Undecaprenyl-diphosphate-galactose  (cytosol)

39. Rhamnosyl transferase LPS O antigen biosynthesis
   DTDP-L-rhamnose + Undecaprenyl-diphosphate-galactose → DTDP + H+ + Undecaprenyl-diphosphate-galactose-rhamnose  (cytosol)

40. Mannosyl transferase LPS O antigen biosynthesis
   GDP-D-mannose + Undecaprenyl-diphosphate-galactose-rhamnose → GDP + H+ + Undecaprenyl-diphosphate-galactose-rhamnose-mannose  (cytosol)

41. Abequosyl transferase LPS O antigen biosynthesis
   Undecaprenyl-diphosphate-galactose-rhamnose-mannose + CDP-abequose → CDP + H+ + Undecaprenyl diphosphate galactose-rhamnose-mannose-abequose  (cytosol)

42. Sedoheptulose 7-phosphate isomerase, EC 5.3.1.28
   Sedoheptulose 7-phosphate → D-Glycero-D-manno-heptose 7-phosphate  (cytosol)
   Genes: WP_016473927.1 or gmhA

43. D-glycero-D-manno-heptose 7-phosphate kinase
   ATP + D-Glycero-D-manno-heptose 7-phosphate → ADP + D-Glycero-D-manno-heptose 1,7-bisphosphate + H+  (cytosol)
   Genes: rfaE1 or WP_016473608.1 or I6J16_RS11365

44. D-glycero-D-manno-heptose 1,7-bisphosphate phosphatase
   D-Glycero-D-manno-heptose 1,7-bisphosphate + H2O → D-Glycero-D-manno-heptose 1-phosphate + Phosphate  (cytosol)
   Genes: gmhB

45. D-glycero-D-manno-hepose 1-phosphate adenyltransferase, EC 2.7.7.70
   ATP + D-Glycero-D-manno-heptose 1-phosphate + H+ → ADP-D-glycero-D-manno-heptose + Diphosphate  (cytosol)
   Genes: rfaE1 or WP_016473608.1 or I6J16_RS11365

46. ADP-D-glycero-D-manno-heptose epimerase, EC 5.1.3.20
   ADP-D-glycero-D-manno-heptose → ADP-L-glycero-D-manno-heptose  (cytosol)
   Genes: WP_005429470.1